L-lysine degradation I in an organism or community that the file does not name
Subsystem of PJ (cumbof/muODE), a genome-scale metabolic model of an organism or community that the file does not name. It holds 7 reactions and 2 genes.

reaction | equation | compartment | EC | gene rule | PMID
3-aminopropanal:NAD+ oxidoreductase | 2 H+ + NADH + beta-Alanine ⇌ H2O + NAD + 3-Aminopropanal | cytosol | 1.2.1.3 | CP102285_1_1276 | -
putrescine:2-oxoglutarate aminotransferase | 2-Oxoglutarate + Putrescine → L-Glutamate + 4-Aminobutanal | cytosol | 2.6.1.82 | CP102285_1_34 | -
5-Aminopentanoate:2-oxoglutarate aminotransferase | 2-Oxoglutarate + 5-Aminopentanoate ⇌ L-Glutamate + 5-Oxopentanoate | cytosol | 2.6.1.48 | CP102285_1_34 | -
glutarate-semialdehyde:NAD+ oxidoreductase | H2O + NAD + 5-Oxopentanoate ⇌ 2 H+ + NADH + Glutarate | cytosol | 1.2.1.20 | CP102285_1_1276 | -
4-aminobutanal:NAD+ 1-oxidoreductase | H2O + NAD + 4-Aminobutanal → 2 H+ + NADH + GABA | cytosol | 1.2.1.3 | CP102285_1_1276 | -
rxn05118 | 4-Aminobutanal ⇌ H2O + 1-Pyrroline | cytosol | 2.6.1.82 | CP102285_1_34 | -
1-pyrroline dehydrogenase | 2 H2O + NAD + 1-Pyrroline → 2 H+ + NADH + GABA | cytosol | 1.2.1.19 | CP102285_1_1276 | -

Genes: CP102285_1_1276, CP102285_1_34